One subsystem of Path2Models BMID000000140333, a genome-scale metabolic model of Phycisphaera mikurensis (strain NBRC 102666 / KCTC 22515 / FYK2301M01): 8 reactions and 8 genes.
The model assigns no subsystems; reactions are grouped by the KEGG pathway of their KEGG reaction, so a group may be only a fragment of its pathway. Arrows are two-way because the pipeline did not curate directions.

1. 1-(5-phospho-D-ribosyl)-ATP:diphosphate phospho-alpha-D-ribosyl-transferase, EC 2.4.2.17
   ATP + 5-phosphoribosyl diphosphate <=> diphosphate(3-) + 1-(5-phospho-D-ribosyl)-ATP  (intracellular)
   Genes: PSMK_13910

2. 5-Amino-2-oxopentanoate:2-oxoglutarate aminotransferase, EC 2.6.1.9
   3-(imidazol-4-yl)-2-oxopropyl phosphate(2-) + L-glutamate <=> L-histidinol phosphate(1-) + 2-oxoglutarate  (intracellular)
   Genes: PSMK_22180

3. D-erythro-1-(Imidazol-4-yl)glycerol 3-phosphate hydro-lyase, EC 4.2.1.19
   3-(imidazol-4-yl)-2-oxopropyl phosphate(2-) + H2O <=> D-erythro-1-(imidazol-4-yl)glycerol 3-phosphate(2-)  (intracellular)
   Genes: PSMK_22170

4. R04558, EC 2.4.2.-, 4.1.3.-
   H(+) + D-erythro-1-(imidazol-4-yl)glycerol 3-phosphate(2-) + 5-amino-1-(5-phospho-D-ribosyl)imidazole-4-carboxamide(2-) + L-glutamate <=> 5-[(5-phospho-1-deoxy-D-ribulos-1-ylimino)methylamino]-1-(5-phospho-D-ribosyl)imidazole-4-carboxamide + L-glutamine zwitterion  (intracellular)
   Genes: PSMK_26380 or PSMK_15970

5. N-(5'-Phospho-D-ribosylformimino)-5-amino-1- (5''-phospho-D-ribosyl)-4-imidazolecarboxamide ketol-isomerase, EC 5.3.1.16
   1-(5-phospho-D-ribosyl)-5-[(5-phospho-D-ribosylamino)methylideneamino]imidazole-4-carboxamide(4-) <=> 5-[(5-phospho-1-deoxy-D-ribulos-1-ylimino)methylamino]-1-(5-phospho-D-ribosyl)imidazole-4-carboxamide  (intracellular)
   Genes: PSMK_23990

6. 1-(5-phospho-D-ribosyl)-AMP 1,6-hydrolase, EC 3.5.4.19
   1-(5-phospho-D-ribosyl)-5-[(5-phospho-D-ribosylamino)methylideneamino]imidazole-4-carboxamide(4-) <=> 1-(5-phosphoribosyl)-5'-AMP + H2O  (intracellular)
   Genes: PSMK_29970

7. L-histidinal:NAD+ oxidoreductase, EC 1.1.1.23
   H2O + L-histidinal + NAD(+) <=> 2 H(+) + NADH(2-) + L-histidine zwitterion  (intracellular)
   Genes: PSMK_21440

8. L-Histidinol:NAD+ oxidoreductase, EC 1.1.1.23
   H(+) + NADH(2-) + L-histidinal <=> L-histidinol(1+) + NAD(+)  (intracellular)
   Genes: PSMK_21440

Subsystem: Histidine metabolism